One subsystem of Path2Models BMID000000142715, a genome-scale metabolic model of Desulfitobacterium dehalogenans (strain ATCC 51507 / DSM 9161 / JW/IU-DC1): 6 reactions and 11 genes.
The model assigns no subsystems; reactions are grouped by the KEGG pathway of their KEGG reaction, so a group may be only a fragment of its pathway. Arrows are two-way because the pipeline did not curate directions.

reaction | equation | compartment | EC | gene rule | PMID
R03898 | H2O + citraconate(2-) <-> D-erythro-3-methylmalate(2-) | intracellular | 4.2.1.35 | Desde_1977 or Desde_1978 | -
(2R,3S)-3-methylmalate:NAD+ oxidoreductase | NADH(2-) + CO(2) + 2-oxobutanoate <-> D-erythro-3-methylmalate(2-) + NAD(+) | intracellular | 1.1.1.85, 1.1.1.n5 | Desde_1979 | -
(R)-2-Methylmalate hydro-lyase | H2O + citraconate(2-) <-> D-citramalate(2-) | intracellular | 4.2.1.35 | Desde_1977 or Desde_1978 | -
pyruvate:pyruvate acetaldehydetransferase (decarboxylating) | H(+) + 2 pyruvate <-> CO(2) + 2-acetyllactate | intracellular | 2.2.1.6, 4.1.3.18 | Desde_0808 or Desde_1974 or Desde_1975 or Desde_3031 or Desde_3032 | -
L-threo-3-Methylaspartate ammonia-lyase | mesaconate + NH4(+) <-> threo-3-methyl-L-aspartate(1-) | intracellular | 4.3.1.2 | Desde_3779 | -
Itaconate:CoA ligase (ADP-forming) | CoA + itaconate(2-) + ATP <-> itaconyl-CoA(5-) + ADP + phosphate | intracellular | 6.2.1.5 | Desde_2556 or Desde_2558 | -

Subsystem: C5-Branched dibasic acid metabolism